# Cardiolipin Biosynthesis CL(14:0/18:1(9Z)/18:3(6Z,9Z,12Z)/20:3(8Z,11Z,14Z)) (SMP0083103, PW084121)

Organism: Caenorhabditis elegans
Category: Metabolic

## Summary
Cardiolipin (CL) is an important component of the inner mitochondrial membrane where it constitutes about 20% of the total lipid composition. It is essential for the optimal function of numerous enzymes that are involved in mitochondrial energy metabolism (Wikipedia). Cardiolipin biosynthesis occurs mainly in the mitochondria, but there also exists an alternative synthesis route for CDP-diacylglycerol that takes place in the endoplasmic reticulum. This second route may supplement this pathway. All membrane-localized enzymes are coloured dark green in the image. First, dihydroxyacetone phosphate (or glycerone phosphate) from glycolysis is used by the cytosolic enzyme glycerol-3-phosphate dehydrogenase [NAD(+)] to synthesize sn-glycerol 3-phosphate. Second, the mitochondrial outer membrane enzyme glycerol-3-phosphate acyltransferase esterifies an acyl-group to the sn-1 position of sn-glycerol 3-phosphate to form 1-acyl-sn-glycerol 3-phosphate (lysophosphatidic acid or LPA). Third, the enzyme 1-acyl-sn-glycerol-3-phosphate acyltransferase converts LPA into phosphatidic acid (PA or 1,2-diacyl-sn-glycerol 3-phosphate) by esterifying an acyl-group to the sn-2 position of the glycerol backbone. PA is then transferred to the inner mitochondrial membrane to continue cardiolipin synthesis. Fourth, magnesium-dependent phosphatidate cytidylyltransferase catalyzes the conversion of PA into CDP-diacylglycerol. Fifth, CDP-diacylglycerol--glycerol-3-phosphate 3-phosphatidyltransferase synthesizes phosphatidylglycerophosphate (PGP). Sixth, phosphatidylglycerophosphatase and protein-tyrosine phosphatase dephosphorylates PGP to form phosphatidylglycerol (PG). Last, cardiolipin synthase catalyzes the synthesis of cardiolipin by transferring a phosphatidyl group from a second CDP-diacylglycerol to PG.

## Reactions
1. NADH + Dihydroxyacetone phosphate + Hydrogen Ion => NAD + Glycerol 3-phosphate; catalyst: Glycerol-3-phosphate dehydrogenase [NAD(+)], cytoplasmic (gpdh-2)
2. Tetradecanoyl-CoA + Glycerol 3-phosphate => Coenzyme A + LPA(14:0/0:0); catalyst: Probable glycerol-3-phosphate acyltransferase, mitochondrial (acl-6)
3. Oleoyl-CoA + LPA(14:0/0:0) => Coenzyme A + PA(14:0/18:1(9Z)); catalyst: Putative 1-acyl-sn-glycerol-3-phosphate acyltransferase acl-1 (acl-1)
4. Transport: PA(14:0/18:1(9Z)) [Mitochondrial Outer Membrane] => PA(14:0/18:1(9Z)) [Mitochondrial Inner Membrane]
5. Cytidine triphosphate + PA(14:0/18:1(9Z)) => CDP-DG(14:0/18:1(9Z)) + Pyrophosphate; catalyst: Phosphatidate cytidylyltransferase (cdgs-1); EC 2.7.7.41
6. CDP-DG(14:0/18:1(9Z)) + Glycerol 3-phosphate => Cytidine monophosphate + PGP(14:0/18:1(9Z)); catalyst: CDP-diacylglycerol--glycerol-3-phosphate 3-phosphatidyltransferase (pgs-1); EC 2.7.8.5
7. Water + PGP(14:0/18:1(9Z)) => PG(14:0/18:1(9Z)) + Phosphate; catalyst: Uncharacterized protein (F13D11.3)
8. PG(14:0/18:1(9Z)) + CDP-DG(18:3(6Z,9Z,12Z)/20:3(8Z,11Z,14Z)) => Cytidine monophosphate + CL(14:0/18:1(9Z)/18:3(6Z,9Z,12Z)/20:3(8Z,11Z,14Z)); catalyst: Probable cardiolipin synthase (CMP-forming) (crls-1)

## Linked pathways
Glycolysis via Dihydroxyacetone phosphate

## Proteins
Probable glycerol-3-phosphate dehydrogenase 2 (gpdh-2, P34517); Probable cardiolipin synthase (CMP-forming) (crls-1, O01916); Uncharacterized protein (F13D11.3, Q19388); CDP-diacylglycerol--glycerol-3-phosphate 3-phosphatidyltransferase (pgs-1, Q9BL79); Phosphatidate cytidylyltransferase (cdgs-1, P53439); Putative 1-acyl-sn-glycerol-3-phosphate acyltransferase acl-1 (acl-1, Q93841); Probable glycerol-3-phosphate acyltransferase, mitochondrial (acl-6, Q22949)

## Metabolites
CDP-DG(14:0/18:1(9Z)); CDP-DG(18:3(6Z,9Z,12Z)/20:3(8Z,11Z,14Z)); CL(14:0/18:1(9Z)/18:3(6Z,9Z,12Z)/20:3(8Z,11Z,14Z)); Coenzyme A; Cytidine monophosphate; Cytidine triphosphate; Dihydroxyacetone phosphate; Glycerol 3-phosphate; Hydrogen Ion; LPA(14:0/0:0); NAD; NADH; Oleoyl-CoA; PA(14:0/18:1(9Z)); PG(14:0/18:1(9Z)); PGP(14:0/18:1(9Z)); Phosphate; Pyrophosphate; Tetradecanoyl-CoA; Water